A KEGG organism pathway
Organism: Flavivirga eckloniae (Prokaryotes > Bacteria > Bacteroidota > Flavivirga)
Genes are placed on KEGG's reference pathway by orthology. The organism may not use every step.

## Reaction sequence 1
1. Pyruvate => (S)-2-Acetolactate. (S)-2-Acetolactate + CO2 <=> 2 Pyruvate (R00226, EC 2.2.1.6). Catalysed by acetolactate synthase I/II/III large subunit: ilvB (C1H87_15385); acetolactate synthase I/III small subunit: ilvN (C1H87_15390).
2. (S)-2-Acetolactate <=> 3-Hydroxy-3-methyl-2-oxobutanoic acid (R05071, EC 1.1.1.86). Catalysed by ketol-acid reductoisomerase: C1H87_15395.
3. 3-Hydroxy-3-methyl-2-oxobutanoic acid => (R)-2,3-Dihydroxy-3-methylbutanoate. (R)-2,3-Dihydroxy-3-methylbutanoate + NADP+ <=> 3-Hydroxy-3-methyl-2-oxobutanoic acid + NADPH + H+ (R04440, EC 1.1.1.86). Catalysed by ketol-acid reductoisomerase: C1H87_15395.
* Alternative to steps 2-3: (S)-2-Acetolactate => (R)-2,3-Dihydroxy-3-methylbutanoate. (R)-2,3-Dihydroxy-3-methylbutanoate + NADP+ <=> (S)-2-Acetolactate + NADPH + H+ (R04439, EC 1.1.1.86). Catalysed by ketol-acid reductoisomerase: C1H87_15395.
4. (R)-2,3-Dihydroxy-3-methylbutanoate => 3-Methyl-2-oxobutanoic acid. (R)-2,3-Dihydroxy-3-methylbutanoate <=> 3-Methyl-2-oxobutanoic acid + H2O (R04441, EC 4.2.1.9). Catalysed by dihydroxy-acid dehydratase: ilvD (C1H87_15380).
5. 3-Methyl-2-oxobutanoic acid <=> L-Valine. L-Valine + 2-Oxoglutarate <=> 3-Methyl-2-oxobutanoic acid + L-Glutamate (R01214, EC 2.6.1.42). Catalysed by branched-chain amino acid aminotransferase: C1H87_04445, C1H87_20815.
6. New starting compound: 2-Oxobutanoate => (S)-2-Aceto-2-hydroxybutanoate. Pyruvate + 2-Oxobutanoate <=> (S)-2-Aceto-2-hydroxybutanoate + CO2 (R08648, EC 2.2.1.6). Catalysed by acetolactate synthase I/II/III large subunit: ilvB; acetolactate synthase I/III small subunit: ilvN.
7. (S)-2-Aceto-2-hydroxybutanoate <=> (R)-3-Hydroxy-3-methyl-2-oxopentanoate (R05069, EC 1.1.1.86). Catalysed by ketol-acid reductoisomerase: C1H87_15395.
8. (R)-3-Hydroxy-3-methyl-2-oxopentanoate => (R)-2,3-Dihydroxy-3-methylpentanoate. (R)-2,3-Dihydroxy-3-methylpentanoate + NADP+ <=> (R)-3-Hydroxy-3-methyl-2-oxopentanoate + NADPH + H+ (R05068, EC 1.1.1.86). Catalysed by ketol-acid reductoisomerase: C1H87_15395.
9. (R)-2,3-Dihydroxy-3-methylpentanoate => (S)-3-Methyl-2-oxopentanoic acid. (R)-2,3-Dihydroxy-3-methylpentanoate <=> (S)-3-Methyl-2-oxopentanoic acid + H2O (R05070, EC 4.2.1.9). Catalysed by dihydroxy-acid dehydratase: ilvD.
10. (S)-3-Methyl-2-oxopentanoic acid <=> L-Isoleucine. L-Isoleucine + 2-Oxoglutarate <=> (S)-3-Methyl-2-oxopentanoic acid + L-Glutamate (R02199, EC 2.6.1.42). Catalysed by branched-chain amino acid aminotransferase: C1H87_04445, C1H87_20815.

## Reaction sequence 2
1. L-Aspartate => 4-Phospho-L-aspartate. ATP + L-Aspartate <=> ADP + 4-Phospho-L-aspartate (R00480, EC 2.7.2.4). Catalysed by aspartate kinase: C1H87_10710, C1H87_14345; bifunctional aspartokinase / homoserine dehydrogenase 1: C1H87_01465, C1H87_15645.
2. 4-Phospho-L-aspartate => L-Aspartate 4-semialdehyde. L-Aspartate 4-semialdehyde + Orthophosphate + NADP+ <=> 4-Phospho-L-aspartate + NADPH + H+ (R02291, EC 1.2.1.11). Catalysed by aspartate-semialdehyde dehydrogenase: C1H87_12865.
3. L-Aspartate 4-semialdehyde => (2S,4S)-4-Hydroxy-2,3,4,5-tetrahydrodipicolinate. L-Aspartate 4-semialdehyde + Pyruvate <=> (2S,4S)-4-Hydroxy-2,3,4,5-tetrahydrodipicolinate + H2O (R10147, EC 4.3.3.7). Catalysed by 4-hydroxy-tetrahydrodipicolinate synthase: C1H87_03510.
4. (2S,4S)-4-Hydroxy-2,3,4,5-tetrahydrodipicolinate => 2,3,4,5-Tetrahydrodipicolinate. 2,3,4,5-Tetrahydrodipicolinate + NAD+ + H2O <=> (2S,4S)-4-Hydroxy-2,3,4,5-tetrahydrodipicolinate + NADH + H+ (R04198, EC 1.17.1.8). Catalysed by 4-hydroxy-tetrahydrodipicolinate reductase: dapB (C1H87_06345). Alternatively: 2,3,4,5-Tetrahydrodipicolinate + NADP+ + H2O <=> (2S,4S)-4-Hydroxy-2,3,4,5-tetrahydrodipicolinate + NADPH + H+ (R04199, EC 1.17.1.8). Catalysed by 4-hydroxy-tetrahydrodipicolinate reductase: dapB.
5. 2,3,4,5-Tetrahydrodipicolinate => LL-2,6-Diaminoheptanedioate. LL-2,6-Diaminoheptanedioate + 2-Oxoglutarate <=> 2,3,4,5-Tetrahydrodipicolinate + L-Glutamate + H2O (R07613, EC 2.6.1.83). Catalysed by LL-diaminopimelate aminotransferase: C1H87_15945.
6. LL-2,6-Diaminoheptanedioate <=> meso-2,6-Diaminoheptanedioate (R02735, EC 5.1.1.7). Catalysed by diaminopimelate epimerase: C1H87_03625.
7. meso-2,6-Diaminoheptanedioate => L-Lysine. meso-2,6-Diaminoheptanedioate <=> L-Lysine + CO2 (R00451, EC 4.1.1.20). Catalysed by diaminopimelate decarboxylase: lysA (C1H87_20920).

## Reaction sequence 3
1. 5-Phospho-alpha-D-ribose 1-diphosphate => 1-(5-Phospho-D-ribosyl)-ATP. 1-(5-Phospho-D-ribosyl)-ATP + Diphosphate <=> ATP + 5-Phospho-alpha-D-ribose 1-diphosphate (R01071, EC 2.4.2.17). Catalysed by ATP phosphoribosyltransferase: C1H87_00630.
2. 1-(5-Phospho-D-ribosyl)-ATP => Phosphoribosyl-AMP. 1-(5-Phospho-D-ribosyl)-ATP + H2O <=> Phosphoribosyl-AMP + Diphosphate (R04035, EC 3.6.1.31). Catalysed by phosphoribosyl-AMP cyclohydrolase / phosphoribosyl-ATP pyrophosphohydrolase: C1H87_00670.
3. Phosphoribosyl-AMP => 5-(5-Phospho-D-ribosylaminoformimino)-1-(5-phosphoribosyl)-imidazole-4-carboxamide. Phosphoribosyl-AMP + H2O <=> 5-(5-Phospho-D-ribosylaminoformimino)-1-(5-phosphoribosyl)-imidazole-4-carboxamide (R04037, EC 3.5.4.19). Catalysed by phosphoribosyl-AMP cyclohydrolase / phosphoribosyl-ATP pyrophosphohydrolase: C1H87_00670.
4. 5-(5-Phospho-D-ribosylaminoformimino)-1-(5-phosphoribosyl)-imidazole-4-carboxamide <=> N-(5'-Phospho-D-1'-ribulosylformimino)-5-amino-1-(5''-phospho-D-ribosyl)-4-imidazolecarboxamide (R04640, EC 5.3.1.16). Catalysed by phosphoribosylformimino-5-aminoimidazole carboxamide ribotide isomerase: hisA (C1H87_00660).
5. N-(5'-Phospho-D-1'-ribulosylformimino)-5-amino-1-(5''-phospho-D-ribosyl)-4-imidazolecarboxamide => D-erythro-1-(Imidazol-4-yl)glycerol 3-phosphate. N-(5'-Phospho-D-1'-ribulosylformimino)-5-amino-1-(5''-phospho-D-ribosyl)-4-imidazolecarboxamide + L-Glutamine <=> D-erythro-1-(Imidazol-4-yl)glycerol 3-phosphate + 1-(5'-Phosphoribosyl)-5-amino-4-imidazolecarboxamide + L-Glutamate (R04558, EC 4.3.2.10). Catalysed by imidazole glycerol-phosphate synthase subunit HisF: C1H87_00665; imidazole glycerol-phosphate synthase subunit HisH: hisH (C1H87_00655).
6. D-erythro-1-(Imidazol-4-yl)glycerol 3-phosphate => 3-(Imidazol-4-yl)-2-oxopropyl phosphate. D-erythro-1-(Imidazol-4-yl)glycerol 3-phosphate <=> 3-(Imidazol-4-yl)-2-oxopropyl phosphate + H2O (R03457, EC 4.2.1.19). Catalysed by imidazoleglycerol-phosphate dehydratase / histidinol-phosphatase: C1H87_00650.
7. 3-(Imidazol-4-yl)-2-oxopropyl phosphate => L-Histidinol phosphate. L-Histidinol phosphate + 2-Oxoglutarate <=> 3-(Imidazol-4-yl)-2-oxopropyl phosphate + L-Glutamate (R03243, EC 2.6.1.9). Catalysed by histidinol-phosphate aminotransferase: hisC (C1H87_00645).
8. L-Histidinol phosphate => L-Histidinol. L-Histidinol phosphate + H2O <=> L-Histidinol + Orthophosphate (R03013, EC 3.1.3.15). Catalysed by imidazoleglycerol-phosphate dehydratase / histidinol-phosphatase: C1H87_00650.
9. L-Histidinol => L-Histidinal. L-Histidinol + NAD+ <=> L-Histidinal + NADH + H+ (R03012, EC 1.1.1.23). Catalysed by histidinol dehydrogenase: hisD (C1H87_00640).
10. L-Histidinal => L-Histidine. L-Histidinal + H2O + NAD+ <=> L-Histidine + NADH + H+ (R01163, EC 1.1.1.23). Catalysed by histidinol dehydrogenase: hisD.

## Reaction sequence 4
1. Chorismate => Anthranilate. Chorismate + Ammonia <=> Anthranilate + Pyruvate + H2O (R00985, EC 4.1.3.27). Catalysed by anthranilate synthase component I: C1H87_17825; anthranilate synthase component II: C1H87_17820. Alternatively: Chorismate + L-Glutamine <=> Anthranilate + Pyruvate + L-Glutamate (R00986, EC 4.1.3.27). Catalysed by anthranilate synthase component I: C1H87_17825; anthranilate synthase component II: C1H87_17820.
2. Anthranilate => N-(5-Phospho-D-ribosyl)anthranilate. N-(5-Phospho-D-ribosyl)anthranilate + Diphosphate <=> Anthranilate + 5-Phospho-alpha-D-ribose 1-diphosphate (R01073, EC 2.4.2.18). Catalysed by anthranilate phosphoribosyltransferase: trpD (C1H87_17815).
3. N-(5-Phospho-D-ribosyl)anthranilate <=> 1-(2-Carboxyphenylamino)-1-deoxy-D-ribulose 5-phosphate (R03509, EC 5.3.1.24). Catalysed by phosphoribosylanthranilate isomerase: C1H87_17805.
4. 1-(2-Carboxyphenylamino)-1-deoxy-D-ribulose 5-phosphate => Indoleglycerol phosphate. 1-(2-Carboxyphenylamino)-1-deoxy-D-ribulose 5-phosphate <=> Indoleglycerol phosphate + CO2 + H2O (R03508, EC 4.1.1.48). Catalysed by indole-3-glycerol phosphate synthase: C1H87_17810.
5. Indoleglycerol phosphate => L-Tryptophan. L-Serine + Indoleglycerol phosphate <=> L-Tryptophan + D-Glyceraldehyde 3-phosphate + H2O (R02722, EC 4.2.1.20). Catalysed by tryptophan synthase alpha chain: C1H87_17795; tryptophan synthase beta chain: trpB (C1H87_17800).

## Reaction sequence 5
1. Glycerone phosphate <=> D-Glyceraldehyde 3-phosphate. D-Glyceraldehyde 3-phosphate <=> Glycerone phosphate (R01015, EC 5.3.1.1). Catalysed by triosephosphate isomerase (TIM): C1H87_20150.
2. D-Glyceraldehyde 3-phosphate <=> 3-Phospho-D-glyceroyl phosphate. D-Glyceraldehyde 3-phosphate + Orthophosphate + NAD+ <=> 3-Phospho-D-glyceroyl phosphate + NADH + H+ (R01061, EC 1.2.1.12). Catalysed by glyceraldehyde 3-phosphate dehydrogenase (phosphorylating): C1H87_03635, gap (C1H87_06520), gap (C1H87_22715).
3. 3-Phospho-D-glyceroyl phosphate <=> 3-Phospho-D-glycerate. ATP + 3-Phospho-D-glycerate <=> ADP + 3-Phospho-D-glyceroyl phosphate (R01512, EC 2.7.2.3). Catalysed by phosphoglycerate kinase: pgk (C1H87_12075).
4. 3-Phospho-D-glycerate <=> 2-Phospho-D-glycerate. 2-Phospho-D-glycerate <=> 3-Phospho-D-glycerate (R01518, EC 5.4.2.12). Catalysed by 2,3-bisphosphoglycerate-independent phosphoglycerate mutase: C1H87_06700.
5. 2-Phospho-D-glycerate <=> Phosphoenolpyruvate. 2-Phospho-D-glycerate <=> Phosphoenolpyruvate + H2O (R00658, EC 4.2.1.11). Catalysed by enolase 1/2/3: C1H87_17325.
6. Phosphoenolpyruvate => Pyruvate. ATP + Pyruvate <=> ADP + Phosphoenolpyruvate (R00200, EC 2.7.1.40). Catalysed by pyruvate kinase: pyk (C1H87_13265).

## Reaction sequence 6
1. L-Aspartate => 4-Phospho-L-aspartate. Reaction R00480 (C1H87_10710, C1H87_14345, C1H87_01465, C1H87_15645), as in step 1 of reaction sequence 2.
2. 4-Phospho-L-aspartate => L-Aspartate 4-semialdehyde. Reaction R02291 (C1H87_12865), as in step 2 of reaction sequence 2.
3. L-Aspartate 4-semialdehyde => L-Homoserine. L-Homoserine + NAD+ <=> L-Aspartate 4-semialdehyde + NADH + H+ (R01773, EC 1.1.1.3). Catalysed by bifunctional aspartokinase / homoserine dehydrogenase 1: C1H87_01465, C1H87_15645. Alternatively: L-Homoserine + NADP+ <=> L-Aspartate 4-semialdehyde + NADPH + H+ (R01775, EC 1.1.1.3). Catalysed by bifunctional aspartokinase / homoserine dehydrogenase 1: C1H87_01465, C1H87_15645.
4. L-Homoserine => O-Phospho-L-homoserine. ATP + L-Homoserine <=> ADP + O-Phospho-L-homoserine (R01771, EC 2.7.1.39). Catalysed by homoserine kinase: C1H87_01470.
5. O-Phospho-L-homoserine => L-Threonine. O-Phospho-L-homoserine + H2O <=> L-Threonine + Orthophosphate (R01466, EC 4.2.3.1). Catalysed by threonine synthase: C1H87_01475.

## Reaction sequence 7
1. D-Fructose 6-phosphate + D-Glyceraldehyde 3-phosphate <=> D-Erythrose 4-phosphate + D-Xylulose 5-phosphate (R01067, EC 2.2.1.1). Catalysed by transketolase: C1H87_16285.
2. D-Erythrose 4-phosphate + D-Fructose 6-phosphate <=> Sedoheptulose 7-phosphate + D-Glyceraldehyde 3-phosphate. Sedoheptulose 7-phosphate + D-Glyceraldehyde 3-phosphate <=> D-Erythrose 4-phosphate + D-Fructose 6-phosphate (R08575, EC 2.2.1.2). Catalysed by transaldolase: fsa (C1H87_03915), fsa (C1H87_16290).
3. Sedoheptulose 7-phosphate + D-Glyceraldehyde 3-phosphate <=> D-Ribose 5-phosphate + D-Xylulose 5-phosphate (R01641, EC 2.2.1.1). Catalysed by transketolase: C1H87_16285.
4. D-Xylulose 5-phosphate <=> D-Ribulose 5-phosphate. D-Ribulose 5-phosphate <=> D-Xylulose 5-phosphate (R01529, EC 5.1.3.1). Catalysed by ribulose-phosphate 3-epimerase: C1H87_06970.
5. D-Ribulose 5-phosphate <=> D-Ribose 5-phosphate. D-Ribose 5-phosphate <=> D-Ribulose 5-phosphate (R01056, EC 5.3.1.6). Catalysed by ribose 5-phosphate isomerase B: rpiB (C1H87_12290).

## Reaction sequence 8
1. Pyruvate => (R)-2-Methylmalate. Acetyl-CoA + Pyruvate + H2O <=> (R)-2-Methylmalate + CoA (R07399, EC 2.3.3.21). Catalysed by (R)-citramalate synthase: C1H87_00760.
2. (R)-2-Methylmalate => 2-Methylmaleate. (R)-2-Methylmalate <=> 2-Methylmaleate + H2O (R03896, EC 4.2.1.35). Catalysed by 3-isopropylmalate/(R)-2-methylmalate dehydratase large subunit: leuC (C1H87_00750); 3-isopropylmalate/(R)-2-methylmalate dehydratase small subunit: leuD (C1H87_00755).
3. 2-Methylmaleate => D-erythro-3-Methylmalate. 2-Methylmaleate + H2O <=> D-erythro-3-Methylmalate (R03898, EC 4.2.1.35). Catalysed by 3-isopropylmalate/(R)-2-methylmalate dehydratase large subunit: leuC; 3-isopropylmalate/(R)-2-methylmalate dehydratase small subunit: leuD.
4. D-erythro-3-Methylmalate => 2-Oxobutanoate. 2-Oxobutanoate + CO2 + NADH + H+ <=> D-erythro-3-Methylmalate + NAD+ (R00994, EC 1.1.1.85). Catalysed by 3-isopropylmalate dehydrogenase: leuB (C1H87_00765), leuB (C1H87_15625).

## Reaction sequence 9
1. 3-Phospho-D-glycerate <=> 3-Phosphonooxypyruvate. 3-Phospho-D-glycerate + NAD+ <=> 3-Phosphonooxypyruvate + NADH + H+ (R01513, EC 1.1.1.95). Catalysed by D-3-phosphoglycerate dehydrogenase / 2-oxoglutarate reductase: C1H87_03325, C1H87_13875.
2. 3-Phosphonooxypyruvate <=> O-Phospho-L-serine. O-Phospho-L-serine + 2-Oxoglutarate <=> 3-Phosphonooxypyruvate + L-Glutamate (R04173, EC 2.6.1.52). Catalysed by phosphoserine aminotransferase: C1H87_03320.
3. O-Phospho-L-serine => L-Serine. O-Phospho-L-serine + H2O <=> L-Serine + Orthophosphate (R00582, EC 3.1.3.3). Catalysed by phosphoserine phosphatase: serB (C1H87_22765).

## Reaction sequence 10
1. Oxaloacetate + Acetyl-CoA => Citrate. Citrate + CoA <=> Acetyl-CoA + H2O + Oxaloacetate (R00351, EC 2.3.3.1). Catalysed by citrate synthase: gltA (C1H87_17330).
2. Citrate => Isocitrate. Citrate <=> cis-Aconitate + H2O (R01325, EC 4.2.1.3). Catalysed by aconitate hydratase: C1H87_04770; aconitate hydratase 2 / 2-methylisocitrate dehydratase: C1H87_04775. Then: Isocitrate <=> cis-Aconitate + H2O (R01900, EC 4.2.1.3). Catalysed by aconitate hydratase: C1H87_04770; aconitate hydratase 2 / 2-methylisocitrate dehydratase: C1H87_04775. Alternatively: Citrate <=> Isocitrate (R01324, EC 4.2.1.3). Catalysed by aconitate hydratase: C1H87_04770; aconitate hydratase 2 / 2-methylisocitrate dehydratase: C1H87_04775.
3. Isocitrate => 2-Oxoglutarate. Isocitrate + NADP+ <=> Oxalosuccinate + NADPH + H+ (R01899, EC 1.1.1.42). Catalysed by isocitrate dehydrogenase: C1H87_03675. Then: Oxalosuccinate <=> 2-Oxoglutarate + CO2 (R00268, EC 1.1.1.42). Catalysed by isocitrate dehydrogenase: C1H87_03675. Alternatively: Isocitrate + NADP+ <=> 2-Oxoglutarate + CO2 + NADPH + H+ (R00267, EC 1.1.1.42). Catalysed by isocitrate dehydrogenase: C1H87_03675.

## Reaction sequence 11
1. L-Glutamate => L-Glutamyl 5-phosphate. ATP + L-Glutamate <=> ADP + L-Glutamyl 5-phosphate (R00239, EC 2.7.2.11). Catalysed by glutamate 5-kinase: proB (C1H87_15555).
2. L-Glutamyl 5-phosphate => L-Glutamate 5-semialdehyde. L-Glutamate 5-semialdehyde + Orthophosphate + NADP+ <=> L-Glutamyl 5-phosphate + NADPH + H+ (R03313, EC 1.2.1.41). Catalysed by glutamate-5-semialdehyde dehydrogenase: C1H87_15550.
3. L-Glutamate 5-semialdehyde => (S)-1-Pyrroline-5-carboxylate. L-Glutamate 5-semialdehyde <=> (S)-1-Pyrroline-5-carboxylate + H2O (R03314). Non-enzymatic.
4. (S)-1-Pyrroline-5-carboxylate => L-Proline. L-Proline + NADP+ <=> (S)-1-Pyrroline-5-carboxylate + NADPH + H+ (R01251, EC 1.5.1.2). Catalysed by pyrroline-5-carboxylate reductase: proC (C1H87_15540).

## Reaction sequence 12
1. L-Serine + L-Homocysteine => L-Cystathionine. L-Serine + L-Homocysteine <=> L-Cystathionine + H2O (R01290, EC 4.2.1.22). Catalysed by cystathionine beta-synthase: C1H87_00055, C1H87_05935.
2. L-Cystathionine => L-Cysteine. L-Cystathionine + H2O <=> L-Cysteine + Ammonia + 2-Oxobutanoate (R01001, EC 4.4.1.1). Catalysed by cystathionine gamma-lyase: C1H87_10940.

## Reaction sequence 13 (genes listed for only part of it)
1. L-Aspartate => 4-Phospho-L-aspartate. Reaction R00480 (C1H87_10710, C1H87_14345, C1H87_01465, C1H87_15645), as in step 1 of reaction sequence 2.
2. 4-Phospho-L-aspartate => L-Aspartate 4-semialdehyde. Reaction R02291 (C1H87_12865), as in step 2 of reaction sequence 2.
3. L-Aspartate 4-semialdehyde => (2S,4S)-4-Hydroxy-2,3,4,5-tetrahydrodipicolinate. Reaction R10147 (C1H87_03510), as in step 3 of reaction sequence 2.
4. (2S,4S)-4-Hydroxy-2,3,4,5-tetrahydrodipicolinate => 2,3,4,5-Tetrahydrodipicolinate. Reaction R04198 (dapB), as in step 4 of reaction sequence 2. Alternatively: Reaction R04199 (dapB), as in step 4 of reaction sequence 2.
5. 2,3,4,5-Tetrahydrodipicolinate => N-Succinyl-2-L-amino-6-oxoheptanedioate. Succinyl-CoA + 2,3,4,5-Tetrahydrodipicolinate + H2O <=> CoA + N-Succinyl-2-L-amino-6-oxoheptanedioate (R04365, EC 2.3.1.117). Catalysed by 2,3,4,5-tetrahydropyridine-2,6-dicarboxylate N-succinyltransferase: C1H87_21085.
6. N-Succinyl-2-L-amino-6-oxoheptanedioate => N-Succinyl-LL-2,6-diaminoheptanedioate. N-Succinyl-LL-2,6-diaminoheptanedioate + 2-Oxoglutarate <=> N-Succinyl-2-L-amino-6-oxoheptanedioate + L-Glutamate (R04475, EC 2.6.1.17). Catalysed by acetylornithine/N-succinyldiaminopimelate aminotransferase: C1H87_04725, C1H87_15545.
7. N-Succinyl-LL-2,6-diaminoheptanedioate => LL-2,6-Diaminoheptanedioate. Reaction R02734. No gene is listed for this step.
8. LL-2,6-Diaminoheptanedioate => meso-2,6-Diaminoheptanedioate. Reaction R02735 (C1H87_03625), as in step 6 of reaction sequence 2.
9. meso-2,6-Diaminoheptanedioate => L-Lysine. Reaction R00451 (lysA), as in step 7 of reaction sequence 2.

## Reaction sequence 14 (genes listed for only part of it)
1. L-Glutamate => N-Acetyl-L-glutamate. Reaction R00259. No gene is listed for this step.
2. N-Acetyl-L-glutamate => N-Acetyl-L-glutamate 5-phosphate. ATP + N-Acetyl-L-glutamate <=> ADP + N-Acetyl-L-glutamate 5-phosphate (R02649, EC 2.7.2.8). Catalysed by acetylglutamate kinase: argB (C1H87_15565).
3. N-Acetyl-L-glutamate 5-phosphate => N-Acetyl-L-glutamate 5-semialdehyde. N-Acetyl-L-glutamate 5-semialdehyde + Orthophosphate + NADP+ <=> N-Acetyl-L-glutamate 5-phosphate + NADPH + H+ (R03443, EC 1.2.1.38). Catalysed by N-acetyl-gamma-glutamyl-phosphate reductase: C1H87_15535.
4. N-Acetyl-L-glutamate 5-semialdehyde => N-Acetylornithine. N-Acetylornithine + 2-Oxoglutarate <=> N-Acetyl-L-glutamate 5-semialdehyde + L-Glutamate (R02283, EC 2.6.1.11). Catalysed by acetylornithine/N-succinyldiaminopimelate aminotransferase: C1H87_04725, C1H87_15545.
5. N-Acetylornithine + Carbamoyl phosphate => N-Acetyl-L-citrulline. Reaction R07245. No gene is listed for this step.
6. N-Acetyl-L-citrulline => L-Citrulline. N-Acetyl-L-citrulline + H2O <=> Acetate + L-Citrulline (R09107, EC 3.5.1.16). Catalysed by acetylornithine deacetylase: C1H87_15570.
7. L-Citrulline + L-Aspartate => N-(L-Arginino)succinate. ATP + L-Citrulline + L-Aspartate <=> AMP + Diphosphate + N-(L-Arginino)succinate (R01954, EC 6.3.4.5). Catalysed by argininosuccinate synthase: C1H87_15530.
8. N-(L-Arginino)succinate => L-Arginine + Fumarate. N-(L-Arginino)succinate <=> Fumarate + L-Arginine (R01086, EC 4.3.2.1). Catalysed by argininosuccinate lyase: argH (C1H87_15575).

## Reaction sequence 15 (genes listed for only part of it)
1. Phosphoenolpyruvate + D-Erythrose 4-phosphate => 2-Dehydro-3-deoxy-D-arabino-heptonate 7-phosphate. Reaction R01826. No gene is listed for this step.
2. 2-Dehydro-3-deoxy-D-arabino-heptonate 7-phosphate => 3-Dehydroquinate. 2-Dehydro-3-deoxy-D-arabino-heptonate 7-phosphate <=> 3-Dehydroquinate + Orthophosphate (R03083, EC 4.2.3.4). Catalysed by 3-dehydroquinate synthase: aroB (C1H87_00500).
3. 3-Dehydroquinate => 3-Dehydroshikimate. 3-Dehydroquinate <=> 3-Dehydroshikimate + H2O (R03084, EC 4.2.1.10). Catalysed by 3-dehydroquinate dehydratase II: aroQ (C1H87_21530).
4. 3-Dehydroshikimate => Shikimate. Reaction R02413. No gene is listed for this step.
5. Shikimate => Shikimate 3-phosphate. ATP + Shikimate <=> ADP + Shikimate 3-phosphate (R02412, EC 2.7.1.71). Catalysed by shikimate kinase: C1H87_03850.
6. Shikimate 3-phosphate => 5-O-(1-Carboxyvinyl)-3-phosphoshikimate. Phosphoenolpyruvate + Shikimate 3-phosphate <=> Orthophosphate + 5-O-(1-Carboxyvinyl)-3-phosphoshikimate (R03460, EC 2.5.1.19). Catalysed by 3-phosphoshikimate 1-carboxyvinyltransferase: C1H87_15995.
7. 5-O-(1-Carboxyvinyl)-3-phosphoshikimate => Chorismate. 5-O-(1-Carboxyvinyl)-3-phosphoshikimate <=> Chorismate + Orthophosphate (R01714, EC 4.2.3.5). Catalysed by chorismate synthase: C1H87_22845.

## Reaction sequence 16
1. Chorismate <=> Prephenate (R01715, EC 5.4.99.5). Catalysed by chorismate mutase: C1H87_15955.
2. Prephenate => Phenylpyruvate. Prephenate <=> Phenylpyruvate + H2O + CO2 (R01373, EC 4.2.1.51). Catalysed by prephenate dehydratase: C1H87_15940.
3. Phenylpyruvate => L-Phenylalanine. L-Phenylalanine + 2-Oxoglutarate <=> Phenylpyruvate + L-Glutamate (R00694, EC 2.6.1.1, 2.6.1.9). Catalysed by aspartate aminotransferase: C1H87_06470, C1H87_06885; histidinol-phosphate aminotransferase: hisC.

## Reaction sequence 17
1. Chorismate => Prephenate. Reaction R01715 (C1H87_15955), as in step 1 of reaction sequence 16.
2. Prephenate => 3-(4-Hydroxyphenyl)pyruvate. Prephenate + NAD+ <=> 3-(4-Hydroxyphenyl)pyruvate + CO2 + NADH + H+ (R01728, EC 1.3.1.12). Catalysed by prephenate dehydrogenase: C1H87_15950.
3. 3-(4-Hydroxyphenyl)pyruvate => L-Tyrosine. L-Tyrosine + 2-Oxoglutarate <=> 3-(4-Hydroxyphenyl)pyruvate + L-Glutamate (R00734, EC 2.6.1.1, 2.6.1.9). Catalysed by aspartate aminotransferase: C1H87_06470, C1H87_06885; histidinol-phosphate aminotransferase: hisC.

## Reaction sequence 18 (genes listed for only part of it)
1. D-Ribulose 5-phosphate + Formaldehyde <=> D-arabino-Hex-3-ulose 6-phosphate. Reaction R05338. No gene is listed for this step.
2. D-arabino-Hex-3-ulose 6-phosphate <=> D-Fructose 6-phosphate. Reaction R05339. No gene is listed for this step.
3. D-Fructose 6-phosphate <=> D-Fructose 1,6-bisphosphate. ATP + D-Fructose 6-phosphate <=> ADP + D-Fructose 1,6-bisphosphate (R00756, EC 2.7.1.11). Catalysed by 6-phosphofructokinase 1: pfkA (C1H87_22710).
4. D-Fructose 1,6-bisphosphate <=> D-Glyceraldehyde 3-phosphate. D-Fructose 1,6-bisphosphate <=> Glycerone phosphate + D-Glyceraldehyde 3-phosphate (R01068, EC 4.1.2.13). Catalysed by fructose-bisphosphate aldolase, class II: C1H87_06935.

## Further reactions
* L-Homocysteine => L-Methionine. 5-Methyltetrahydrofolate + L-Homocysteine <=> Tetrahydrofolate + L-Methionine (R00946, EC 2.1.1.13). Catalysed by 5-methyltetrahydrofolate--homocysteine methyltransferase: C1H87_15890, metH (C1H87_15900).
* L-Threonine => 2-Oxobutanoate. L-Threonine <=> 2-Oxobutanoate + Ammonia (R00996, EC 4.3.1.19). Catalysed by threonine dehydratase: C1H87_15400.
* L-Methionine => S-Adenosyl-L-methionine. Orthophosphate + Diphosphate + S-Adenosyl-L-methionine <=> ATP + L-Methionine + H2O (R00177, EC 2.5.1.6). Catalysed by S-adenosylmethionine synthetase: C1H87_15370.
* N-Acetylornithine => L-Ornithine. N-Acetylornithine + H2O <=> Acetate + L-Ornithine (R00669, EC 3.5.1.16). Catalysed by acetylornithine deacetylase: C1H87_15570.
* L-Arginine => L-Ornithine + Urea. L-Arginine + H2O <=> L-Ornithine + Urea (R00551, EC 3.5.3.1). Catalysed by arginase: C1H87_04955.
* L-Arogenate => L-Phenylalanine. L-Arogenate <=> L-Phenylalanine + H2O + CO2 (R00691, EC 4.2.1.51). Catalysed by prephenate dehydratase: C1H87_15940.
* L-Serine => O-Acetyl-L-serine. L-Serine + Acetyl-CoA <=> O-Acetyl-L-serine + CoA (R00586, EC 2.3.1.30). Catalysed by serine O-acetyltransferase: C1H87_15880.
* D-Ribose 5-phosphate => 5-Phospho-alpha-D-ribose 1-diphosphate. ATP + D-Ribose 5-phosphate <=> AMP + 5-Phospho-alpha-D-ribose 1-diphosphate (R01049, EC 2.7.6.1). Catalysed by ribose-phosphate pyrophosphokinase: C1H87_13810.
* Pyruvate => Oxaloacetate. ATP + Pyruvate + HCO3- <=> ADP + Orthophosphate + Oxaloacetate (R00344, EC 6.4.1.1). Catalysed by pyruvate carboxylase: C1H87_16545; pyruvate carboxylase subunit A: accC (C1H87_21325).
* 3-Methyl-2-oxobutanoic acid => alpha-Isopropylmalate. alpha-Isopropylmalate + CoA <=> Acetyl-CoA + 3-Methyl-2-oxobutanoic acid + H2O (R01213, EC 2.3.3.13). Catalysed by 2-isopropylmalate synthase: C1H87_15630.
* alpha-Isopropylmalate => (2R,3S)-3-Isopropylmalate. (2R,3S)-3-Isopropylmalate <=> alpha-Isopropylmalate (R10170, EC 4.2.1.33). Catalysed by 3-isopropylmalate/(R)-2-methylmalate dehydratase large subunit: leuC; 3-isopropylmalate/(R)-2-methylmalate dehydratase small subunit: leuD.
* (2R,3S)-3-Isopropylmalate => 4-Methyl-2-oxopentanoate. (2R,3S)-3-Isopropylmalate + NAD+ <=> 4-Methyl-2-oxopentanoate + CO2 + NADH + H+ (R10052, EC 1.1.1.85). Catalysed by 3-isopropylmalate dehydrogenase: leuB.
* L-Aspartate <=> Oxaloacetate. L-Aspartate + 2-Oxoglutarate <=> Oxaloacetate + L-Glutamate (R00355, EC 2.6.1.1). Catalysed by aspartate aminotransferase: C1H87_06470, C1H87_06885.
* L-Glutamate => L-Glutamine. ATP + L-Glutamate + Ammonia <=> ADP + Orthophosphate + L-Glutamine (R00253, EC 6.3.1.2). Catalysed by glutamine synthetase: C1H87_20535, C1H87_20540.
* L-Glutamine => L-Glutamate. 2 L-Glutamate + NADP+ <=> L-Glutamine + 2-Oxoglutarate + NADPH + H+ (R00114, EC 1.4.1.13). Catalysed by glutamate synthase (NADPH) large chain: C1H87_10465; glutamate synthase (NADPH) small chain: gltD (C1H87_10460).
* L-Threonine <=> Glycine. L-Threonine <=> Glycine + Acetaldehyde (R00751, EC 4.1.2.48). Catalysed by threonine aldolase: C1H87_00040.
* Glycine <=> L-Serine. 5,10-Methylenetetrahydrofolate + Glycine + H2O <=> Tetrahydrofolate + L-Serine (R00945, EC 2.1.2.1). Catalysed by glycine hydroxymethyltransferase: glyA (C1H87_02050).
* L-Serine => Pyruvate. L-Serine <=> Pyruvate + Ammonia (R00220, EC 4.3.1.17, 4.3.1.19). Catalysed by L-serine dehydratase: C1H87_01760; threonine dehydratase: C1H87_15400.
* (S)-1-Pyrroline-5-carboxylate => L-Proline. L-Proline + NAD+ <=> (S)-1-Pyrroline-5-carboxylate + NADH + H+ (R01248, EC 1.5.1.2). Catalysed by pyrroline-5-carboxylate reductase: proC.
* L-Phenylalanine => L-Tyrosine. Tetrahydrobiopterin + L-Phenylalanine + Oxygen <=> Dihydrobiopterin + L-Tyrosine + H2O (R01795, EC 1.14.16.1). Catalysed by phenylalanine-4-hydroxylase: C1H87_07975.
* O-Acetyl-L-serine => S-Sulfo-L-cysteine. O-Acetyl-L-serine + Thiosulfate <=> S-Sulfo-L-cysteine + Acetate (R03132, EC 2.5.1.144). Catalysed by S-sulfo-L-cysteine synthase (O-acetyl-L-serine-dependent): cysM (C1H87_15885).
* L-Histidinol => L-Histidine. L-Histidinol + 2 NAD+ + H2O <=> L-Histidine + 2 NADH + 2 H+ (R01158, EC 1.1.1.23). Catalysed by histidinol dehydrogenase: hisD.
* L-Leucine <=> 4-Methyl-2-oxopentanoate. L-Leucine + 2-Oxoglutarate <=> 4-Methyl-2-oxopentanoate + L-Glutamate (R01090, EC 2.6.1.42). Catalysed by branched-chain amino acid aminotransferase: C1H87_04445, C1H87_20815.

Name of this pathway: Biosynthesis of amino acids - Flavivirga eckloniae
KEGG pathway fek01230
Class: Pathway map

This map presents a modular architecture of the biosynthesis pathways of twenty amino acids, which may be viewed as consisting of the core part and its extensions. The core part is the KEGG module for conversion of three-carbon compounds from glyceraldehyde-3P to pyruvate, together with the pathways around serine and glycine. This KEGG module is the most conserved one in the KEGG MODULE database and is found in almost all the completely sequenced genomes. The extensions are the pathways containing the reaction modules RM001, RM033, RM032, and RM002 for biosynthesis of branched-chain amino acids (left) and basic amino acids (bottom), and the pathways for biosynthesis of histidine and aromatic amino acids (top right). It is interesting to note that the so-called essential amino acids that cannot be synthesized in human and other organisms generally appear in these extensions. Furthermore, the bottom extension of basic amino acids appears to be most divergent containing multiple pathways for lysine biosynthesis and multiple gene sets for arginine biosynthesis.

## Modules complete in this genome
* Lysine biosynthesis, DAP aminotransferase pathway, aspartate => lysine (M00527)
* Valine/isoleucine biosynthesis, pyruvate => valine / 2-oxobutanoate => isoleucine (M00019)
* Serine biosynthesis, glycerate-3P => serine (M00020)
* Tryptophan biosynthesis, chorismate => tryptophan (M00023)
* Histidine biosynthesis, PRPP => histidine (M00026)
* Cysteine biosynthesis, homocysteine + serine => cysteine (M00338)
* Citrate cycle, first carbon oxidation, oxaloacetate => 2-oxoglutarate (M00010)
* Glycolysis, core module involving three-carbon compounds (M00002)
* PRPP biosynthesis, ribose-5P => PRPP (M00005)
* Pentose phosphate pathway, non-oxidative phase, fructose-6P => ribose-5P (M00007)
* Proline biosynthesis, glutamate => proline (M00015)
* Threonine biosynthesis, aspartate => homoserine => threonine (M00018)
* Isoleucine biosynthesis, pyruvate => 2-oxobutanoate (M00535)
* Isoleucine biosynthesis, threonine => 2-oxobutanoate => isoleucine (M00570)
* Leucine biosynthesis, 2-oxoisovalerate => 2-oxoisocaproate (M00432)
